203275.8 (emmamglass/PATHGENN): genome-scale metabolic model of Tannerella forsythia 92A2
File 203275.8.sbml in the GitHub repository emmamglass/PATHGENN.

The model has 969 reactions, 1061 metabolites and 730 genes. Metabolites by compartment: cytosol 1023, extracellular 38.
The model file names no subsystems; reactions are grouped by the subsystem or pathway that their identifiers have in BiGG, VMH, KEGG or MetaCyc, so a group may be only a fragment of its pathway.

Subsystems (reactions, genes):
- Reactions with no subsystem: 84, 106
- Purine metabolism: 63, 62
- Pyrimidine metabolism: 49, 41
- Exchange and demand reactions: 44, 0
- Fatty acid biosynthesis: 41, 23
- Transport: 33, 0
- Porphyrin and chlorophyll metabolism: 30, 31
- Glycerophospholipid metabolism: 24, 20
- Glycolysis / Gluconeogenesis: 23, 32
- Cysteine and methionine metabolism: 22, 24
- Arginine and proline metabolism: 21, 21
- Ubiquinone and other terpenoid-quinone biosynthesis: 19, 27
- Glycine, serine and threonine metabolism: 19, 21
- Amino sugar and nucleotide sugar metabolism: 19, 29
- Metabolism of xenobiotics by cytochrome P450: 19, 1
- Phenylalanine, tyrosine and tryptophan biosynthesis: 17, 16
- One carbon pool by folate: 16, 11
- Pentose phosphate pathway: 16, 19
- Lipopolysaccharide biosynthesis: 16, 17
- Fructose and mannose metabolism: 15, 23
- Nicotinate and nicotinamide metabolism: 15, 18
- Alanine, aspartate and glutamate metabolism: 15, 21
- Galactose metabolism: 15, 19
- Folate biosynthesis: 14, 19
- Pentose and glucuronate interconversions: 12, 12
- Valine, leucine and isoleucine degradation: 12, 10
- Terpenoid backbone biosynthesis: 11, 10
- Pantothenate and CoA biosynthesis: 11, 9
- Pyruvate metabolism: 11, 13
- Butanoate metabolism: 10, 7
- Riboflavin metabolism: 10, 11
- Lysine biosynthesis: 10, 13
- Thiamine metabolism: 9, 8
- Valine, leucine and isoleucine biosynthesis: 8, 5
- Glyoxylate and dicarboxylate metabolism: 8, 14
- Drug metabolism - other enzymes: 8, 10
- Starch and sucrose metabolism: 7, 17
- Propanoate metabolism: 7, 7
- Chlorocyclohexane and chlorobenzene degradation: 7, 4
- Phenylalanine metabolism: 6, 11
- Sphingolipid metabolism: 6, 24
- Glycerolipid metabolism: 6, 6
- Toluene degradation: 6, 4
- Peptidoglycan biosynthesis: 6, 12
- Histidine metabolism: 6, 7
- Glucosinolate biosynthesis: 6, 1
- Carotenoid biosynthesis: 5, 1
- Citrate cycle (TCA cycle): 5, 8
- Selenocompound metabolism: 5, 13
- Streptomycin biosynthesis: 5, 12
- Vitamin B6 metabolism: 5, 4
- Nitrogen metabolism: 5, 6
- Sulfur metabolism: 4, 3
- Fatty Acid Degradation: 4, 3
- D-Glutamine and D-glutamate metabolism: 4, 4
- Methane metabolism: 4, 5
- Tyrosine metabolism: 4, 3
- Ether lipid metabolism: 3, 4
- beta-Alanine metabolism: 3, 3
- fatty acid beta-oxidation II (peroxisome): 3, 3
- Glutathione metabolism: 3, 6
- Inositol phosphate metabolism: 3, 8
- Biotin metabolism: 3, 3
- Fluorobenzoate degradation: 3, 3
- Aminobenzoate degradation: 3, 3
- Ascorbate and aldarate metabolism: 3, 3
- Monoterpenoid biosynthesis: 3, 1
- Nitrotoluene degradation: 3, 3
- superpathway of phospholipid biosynthesis I (bacteria): 3, 0
- Phenylpropanoid biosynthesis: 2, 6
- D-Alanine metabolism: 2, 3
- Butirosin and neomycin biosynthesis: 2, 2
- Carbon fixation in photosynthetic organisms: 2, 2
- Cyanoamino acid metabolism: 2, 5
- Tryptophan metabolism: 2, 4
- Benzoate degradation: 2, 2
- Caprolactam degradation: 2, 2
- Taurine and hypotaurine metabolism: 2, 2
- Arachidonic acid metabolism: 2, 1
- pyruvate fermentation to acetate and lactate I: 1, 1
- superpathway of cytosolic glycolysis (plants), pyruvate dehydrogenase and TCA cycle: 1, 1
- Fatty acid elongation: 1, 1
- Kdo transfer to lipid IVA III (Chlamydia): 1, 2
- lactose degradation II: 1, 12
- N-Glycan biosynthesis: 1, 5
- Polyketide sugar unit biosynthesis: 1, 1
- Glycosphingolipid biosynthesis - ganglio series: 1, 6
- beta-alanine biosynthesis II: 1, 2
- Biosynthesis of ansamycins: 1, 1
- cyanate degradation: 1, 1
- Biosynthesis of unsaturated fatty acids: 1, 5
- Lipoic acid metabolism: 1, 1
- Drug metabolism - cytochrome P450: 1, 1
- Carbon fixation pathways in prokaryotes: 1, 1
- enterobacterial common antigen biosynthesis: 1, 2
- S-methyl-5'-thioadenosine degradation III: 1, 1
- Styrene degradation: 1, 2
- Polycyclic aromatic hydrocarbon degradation: 1, 1
- superpathway of seleno-compound metabolism: 1, 2
- molybdenum cofactor biosynthesis: 1, 2
- C5-Branched dibasic acid metabolism: 1, 1
- nylon-6 oligomer degradation: 1, 1
- Limonene and pinene degradation: 1, 1
- dTDP-3-acetamido-alpha-D-fucose biosynthesis: 1, 1
- superpathway of (Kdo)2-lipid A biosynthesis: 1, 1
- Lysine degradation: 1, 1
- 4-coumarate degradation (anaerobic): 1, 0
- C4 photosynthetic carbon assimilation cycle, NAD-ME type: 1, 0
- iron reduction and absorption: 1, 0
- superpathway of fatty acid biosynthesis II (plant): 1, 0

Biomass reaction Biomass Reaction: 0.4 Protein biosynthesis + 0.15 RNA transcription + 0.05 DNA replication + 0.05 Lipid + 0.2 Cofactor Pool + 20 H2O + 20 ATP => Biomass + 20 ADP + 20 Phosphate